Heme synthesis in Enterobacter nov ERR2221249
Subsystem of AGORA2 Enterobacter nov ERR2221249, a genome-scale metabolic model of Enterobacter nov ERR2221249, version 2.01. It holds 9 reactions and 8 genes.

1. Ferrochelatase, Cytosol
   Fe2+ + Protoporphyrin → 2 H+ + Protoheme  (cytosol)
   Genes: ERR2221249.contigs.RAST.CDS.5509

2. Heme O synthase, EC 2.5.1.-
   Farnesyl diphosphate + H2O + Protoheme → Heme O + Diphosphate  (cytosol)
   Genes: ERR2221249.contigs.RAST.CDS.5583

3. glutamate-1-semialdehyde aminotransferase, EC 5.4.3.8
   L-Glutamate 1-semialdehyde ⇌ 5-Amino-4-oxopentanoate  (cytosol)
   Genes: ERR2221249.contigs.RAST.CDS.2136

4. Porphobilinogen Synthase, EC 4.2.1.24
   2 5-Amino-4-oxopentanoate → 2 H2O + H+ + Porphobilinogen  (cytosol)
   Genes: ERR2221249.contigs.RAST.CDS.5661

5. Hydroxymethylbilane Synthase, EC 2.5.1.61, 4.3.1.8
   H2O + 4 Porphobilinogen → Hydroxymethylbilane + 4 Ammonium  (cytosol)
   Genes: ERR2221249.contigs.RAST.CDS.1024

6. Uroporphyrinogen-Iii Synthase, EC 4.2.1.75
   Hydroxymethylbilane → H2O + Uroporphyrinogen III  (cytosol)
   Genes: ERR2221249.contigs.RAST.CDS.1025

7. Uroporphyrinogen Decarboxylase (Uroporphyrinogen Iii), EC 4.1.1.37
   4 H+ + Uroporphyrinogen III → 4 CO2 + Coproporphyrinogen III  (cytosol)
   Genes: ERR2221249.contigs.RAST.CDS.359

8. Coproporphyrinogen Oxidase (O2 Required), EC 1.3.3.3
   Coproporphyrinogen III + 2 H+ + O2 → 2 CO2 + 2 H2O + Protoporphyrinogen IX  (cytosol)
   Genes: ERR2221249.contigs.RAST.CDS.5249

9. uroporphyrinogen decarboxylase (uroporphyrinogen I), EC 4.1.1.37
   UroporphyrinogenI + 4 H+ → 4 CO2 + Coproporphyrinogen I  (cytosol)
   Genes: ERR2221249.contigs.RAST.CDS.359

Genes: ERR2221249.contigs.RAST.CDS.5249, ERR2221249.contigs.RAST.CDS.5509, ERR2221249.contigs.RAST.CDS.2136, ERR2221249.contigs.RAST.CDS.5583, ERR2221249.contigs.RAST.CDS.1024, ERR2221249.contigs.RAST.CDS.5661, ERR2221249.contigs.RAST.CDS.1025, ERR2221249.contigs.RAST.CDS.359